One subsystem of Generated by homology with MetaCyc database (JunGeng/Microbiota-D3), a genome-scale metabolic model of Streptococcus thermophilus JIM 8232: 3 reactions and 3 genes.

- di-trans,octa-cis-undecaprenyl phosphate + UDP-N-acetyl-alpha-D-glucosamine => N-acetyl-alpha-D-glucosaminyldiphospho-ditrans,octacis-undecaprenol + UMP in the system. undecaprenyl-phosphate N-acetylglucosaminyl 1-phosphate transferase;UDP-N-acetylglucosaminemdashundecaprenyl-phosphate N-acetylglucosaminephosphotransferase (EC 2.7.8.33), encoded by WP_014621088.1.
- D-Ala-DltC + L-1-PHOSPHATIDYL-GLYCEROL => 1-Phosphatidyl-2-O-D-Ala-Glycerol + ACP in the system. D-alanine carrier protein:PG D-alanyltransferase, encoded by WP_014621431.1.
- ATP + D-alanine + ACP => AMP + D-Ala-DltC + diphosphate in the system. D-alanine--[D-alanyl carrier protein] ligase;D-alanine--[D-alanine carrier protein] ligase (EC 6.2.1.54), encoded by WP_011681022.1.

Genes: WP_014621088.1, WP_014621431.1, WP_011681022.1

Subsystem: poly(glycerol phosphate) wall teichoic acid biosynthesis